Exchange/demand reaction in Escherichia coli 97 0259
Subsystem of AGORA2 Escherichia coli 97 0259, a genome-scale metabolic model of Escherichia coli 97 0259, version 2.01. It holds 580 reactions and 116 genes.

1. Demand for ATP, Cytosolic
   ATP + H2O → ADP + H+ + phosphate  (cytosol)

2. DNA replication
   → DNA replication  (cytosol)
   Genes: (EC990741_RS00910 or WP_000918827.1 or WP_000817024.1) and unknown gene and (EC990741_RS03740 or WP_000072064.1) and EC990741_RS04305 and EC990741_RS02995 and (EC990741_RS14875 or WP_001281251.1) and EC990741_RS0224835 and (EC990741_RS22260 or WP_001366271.1) and EC990741_RS05095 and unknown genes and EC990741_RS14110 and (WP_000126721.1 or EC990741_RS26495 or WP_000290843.1 or EC990741_RS05605 or EC990741_RS23140) and unknown gene and EC990741_RS21490 and EC990741_RS00675 and unknown gene and EC990741_RS07995 and EC990741_RS00740 and unknown gene and EC990741_RS03750 and unknown gene and (WP_000059111.1 or EC990741_RS03755)

3. Protein biosynthesis
   → Protein biosynthesis  (cytosol)
   Genes: EC990741_RS06215 and EC990741_RS06265 and (EC990741_RS06180 or EC990741_RS12215) and EC990741_RS07500 and EC990741_RS03015 and EC990741_RS06210 and EC990741_RS06270 and EC990741_RS03375 and EC990741_RS06205 and EC990741_RS17765 and unknown gene and EC990741_RS11515 and EC990741_RS06235 and EC990741_RS06155 and EC990741_RS20560 and EC990741_RS15630 and EC990741_RS11780 and EC990741_RS09115 and EC990741_RS06325 and EC990741_RS06280 and EC990741_RS11520 and EC990741_RS09100 and EC990741_RS06200 and EC990741_RS18535 and EC990741_RS02920 and EC990741_RS06285 and EC990741_RS06275 and EC990741_RS06170 and EC990741_RS08460 and EC990741_RS06230 and EC990741_RS15995 and EC990741_RS14120 and EC990741_RS0223925 and EC990741_RS16000 and EC990741_RS05200 and EC990741_RS06220 and EC990741_RS06505 and EC990741_RS17780 and EC990741_RS06290 and (EC990741_RS06120 or WP_000004443.1) and EC990741_RS06255 and EC990741_RS02210 and unknown gene and EC990741_RS0225795 and EC990741_RS06250 and EC990741_RS05190 and EC990741_RS03380 and EC990741_RS11510 and EC990741_RS16190 and EC990741_RS03760 and EC990741_RS20740 and EC990741_RS17775 and (EC990741_RS10420 or EC990741_RS05975) and EC990741_RS06260 and EC990741_RS06225 and EC990741_RS06175 and EC990741_RS06240 and EC990741_RS0224555 and EC990741_RS18590 and (EC990741_RS12220 or EC990741_RS05100) and EC990741_RS17770 and EC990741_RS06190 and unknown genes and EC990741_RS06320 and EC990741_RS05195 and EC990741_RS06245 and EC990741_RS06165 and EC990741_RS06195 and EC990741_RS17335 and EC990741_RS09375 and EC990741_RS17785 and EC990741_RS00905 and EC990741_RS07505 and EC990741_RS19680 and EC990741_RS16195 and EC990741_RS13355

4. RNA transcription
   → RNA transcription  (cytosol)
   Genes: EC990741_RS06160 and unknown genes and EC990741_RS05205 and (EC990741_RS15915 or WP_001031055.1) and EC990741_RS05210 and EC990741_RS08720 and (WP_000239730.1 or EC990741_RS03765) and EC990741_RS15330 and unknown gene and EC990741_RS00860 and (WP_000437371.1 or EC990741_RS00915) and EC990741_RS09105

Boundary reactions, cytosol, leaves the system: 4-Hydroxy-benzyl alcohol; 5-deoxyribose; 5-Methylthio-D-ribose; S-Adenosyl-4-methylthio-2-oxobutanoate; glycolaldehyde; Hydroquinone; Sodium; Biotin; 5-Deoxyadenosine; glycine betaine; KDO(2)-lipid IV(A) with laurate; [ThiS protein].

Boundary reactions, cytosol, both ways: 4,5-dihydroxy-2,3-pentanedione; Produced biomass; 5,6-Dimethylbenzimidazole; Sulfur; Thiocarboxy-[ThiS protein].

Boundary reactions, extracellular space, both ways: 1,5-Diaminopentane; 1-hydroxy S-ibuprofen; 1-hydroxy S-ibuprofen-glucuronide; 1-OH-midazolam-glucuronide; 1-OH-midazolam; 2-Dehydro-3-deoxy-D-gluconate; 2-Demethylmenaquinone 8; 2-hydroxy-atorvastatin-acid / ortho-hydroxy-atorvastatin acid; 2-hydroxy-atorvastatin-acyl-glucuronide; 2-hydroxy-atorvastatin-lactone / ortho-hydroxy-atorvastatin lactone; 2-hydroxy-atorvastatin-lactone-glucuronide; 2-hydroxy-S-ibuprofen; 2-hydroxy S-ibuprofen-glucuronide; 2-Oxobutanoate; 2-Hydroxycarbamazepine; 2-Hydroxy Carbamazepine Glucuronide; 2-Hydroxymetronidazole; 2-Hydroxymetronidazole Glucuronide; L-dopa; 3-hydroxy S-ibuprofen; 3-hydroxy S-ibuprofen-glucuronide; 3-methoxy-acetaminophen; 3-Hydroxycarbamazepine; 3-Hydroxy Carbamazepine Glucuronide; 3-Hydroxydesloratadine; 3-Hydroxydesloratadine Glucuronide; 3-Hydroxy N-Desethylamiodarone (3-Hydroxy_MDEA) (M8); 3-Hydroxy N-Desethylamiodarone Glucuronide (3-Hydroxy_MDEA_Glc) (M15); 3-Hydroxymorphinan; 3-Hydroxymorphinan O-Glucuronide; 4-Aminobutanoate; 4-Aminobenzoate; 4-Dehydroxytempol; 4-Dehydroxytempol 1-O-Glucuronide; 4-OH-midazolam-glucuronide; (4-hydroxyphenyl)acetaldehyde; 4-Hydroxydiclofenac; 4-Hydroxydiclofenac Glucuronide; 4-Hydroxybenzyl Ketoprofen; 4-Hydroxybenzyl Ketoprofen Glucuronide; 4-Hydroxy Levamisole (M1); 4-Hydroxy Levamisole Glucuronide; 4-Hydroxymethamphetamine; 4-Hydroxymethamphetamine Glucuronide; 4-Hydroxypropanolol; 4-Hydroxypropranolol Glucuronide; 4-Hydroxytriazolam; 4-Hydroxy Triazolam Glucuronide; 4-Hydroxyvoriconazole; 4-Hydroxyvoriconazole Glucuronide; 4-OH-midazolam; 5-Aminosalicylic Acid (Mesalamine); 5-Fluorouracil; 5-Methyltetrahydrofolate; 5-Hydroxy-Sulfapyridine; 5-Hydroxy-Sulfapyridine-O-Glucuronide; 5-hydroxy-fluvastatin; 5-hydroxy-fluvastatin-glucuronide; 6-beta-OH-gliclazide; 6-beta-OH-gliclazide-glucuronide; 6-hydroxy-fluvastatin; 6-hydroxy-fluvastatin-glucuronide; 7-Aminoclonazepam; 7-beta-OH-gliclazide; 7-beta-OH-gliclazide-glucuronide; 7-Dehydrochenodeoxycholate; 3alpha,12alpha-Dihydroxy-7-oxo-5beta-cholanate; 7-hydroxy-Efavirenz; 7-hydroxy-Efavirenz Glucuronide; 8,14-Dihydroxyefavirenz; 8,14-Dihydroxyefavirenz Glucuronide; 8-hydroxy-Efavirenz; 8-hydroxy-Efavirenz Glucuronide; chenodeoxycholate; L-cysteate(1-); N-Hydroxylated Phenacetin; N-Hydroxylated Phenacetin Glucuronide; R-6-Hydroxywarfarin; R-6-Hydroxywarfarin Glucuronate; R-7-Hydroxywarfarin; R-7-Hydroxy Warfarin Glucuronate; R-8-Hydroxywarfarin; R-8-Hydroxywarfarin Glucuronate; S-4-Hydroxywarfarin; S-4-Hydroxywarfarin Glucuronate; S-6-Hydroxywarfarin; S-6-Hydroxywarfarin Glucuronate; Acetate; N-Acetyl-5-Aminosalicylic Acid; Acetyl 4-Aminobenzoylglycine; Acetyl 4-Aminobenzoylglycine Glucuronide; Acetaldehyde; N-acetyl-D-glucosamine; N-Acetylisoniazid; acetaminophen/ paracetamol; Acetaminophen Glucuronide; Acetaminophen glucuronide; Adenosine; Adenosylcobalamin; 2-Oxoglutarate; D-alanine; L-alanine; L-alanyl-L-aspartate; L-alanyl-L-glutamine; L-alanyl-L-glutamate; L-alanylglycine; L-alanyl-L-histidine; L-alanyl-L-leucine; L-alanyl-L-threonine; Allantoin; 4-Hydroxyalprazolam; 4-Hydroxyalprazolam Glucuronide; Alpha-Hydroxyalprazolam; Alpha-Hydroxyalprazolam Glucuronide; Desmethylalfentanil (AM14); Desmethylalfentanil Glucuronide (AM14 Glucuronide); AM1c (cyclosporine); AM1c-glucuronide (cyclosporine); N-(4-Hydroxyphenyl)Propanamide (AM5); N-(4-Hydroxyphenyl)Propanamide Glucuronide (AM5 Glucuronide); Desmethylnoralfentanil (AM6); Desmethylnoralfentanil Glucuronide (AM6 Glucuronide); Amiodarone; Carboxylamiodarone (M12); Carboxylamiodarone Glucuronide (M19); Amiodarone Glucuronide (M16); 4-Aminobenzoylglycine; 4-Aminobenzoylglycine Glucuronide; Oxidation Product Of M3 M6; Amantadine M6 Glucuronide; 7-Amino Nitrozepam; L-arabinose; Arbutin; L-arginine; L-asparagine; arsenite; arsenate; L-aspartate; atorvastatin-acid; atorvastatin-acyl-glucuronide / G2; atorvastatin-ether-glucuronide -G1; atorvastatin-lactone; atorvastatin-lactone-ether-glucuronide / G3; (R)-3-hydroxybutyrate; (Bis-(P-Hydroxyphenyl)-Pyridyl-2-Methane; Bis-(P-Hydroxy-Phenyl)-Pyridyl-2-Methane Glucuronide; BILR 355; BILR M10; BILR M12; BILR M14.

Boundary reactions, extracellular space, both ways: BILR M15; BILR M16; BILR M7; Bosentan; Bosentan Glucuronide; Biotin; butanesulfonate; benzoate; Benzoic Acid Glucuronide; Benzamide; calcium(2+); S-carboxy ibuprofen; S-carboxy ibuprofen glucuronide; Cob(I)alamin; Cob(II)alamin; Carbamazepine; Carbamazepine Glucuronide; Cadmium; CD6168; CD6168 Glucuronide; L-cysteinylglycine; Chloramphenicol; Chloramphenicol 3-Glucuronide; Choline; Cholate; Citrate; Chloride; Celecoxib; Carboxycelecoxib; Carboxycelecoxib Glucuronide; Celecoxib Glucuronide; Clopidogrel Carboxylic Acid; Clopidogrel Acyl-Beta-D-Glucuronide; Carbon dioxide; Co2+; L-Carnitine; cerivastatin-M1; cerivastatin-M23; cytosine; crotonobetaine; Cu2+; cerivastatin-M1-glucuronide; cerivastatin-M23-glucuronide; Cyanate; Cytidine; Clonazepam; Deaminated Amiodarone (M5); Deaminated Amiodarone Glucuronide (M14); 2-deoxyadenosine; Diclofenac; Diclofenac Acyl Glucuronide; deoxycholic acid; Deoxycytidine; Di-N-Desethylamiodarone (DDEA); Di-N-Desethylamiodarone Glucuronide Conjugate (DDEA_Glc); Desmethylastemizole; Desmethylastemozole Glucuronide; Gemcitabine; 2,2-Difluorodeoxyuridine; glycochenodeoxycholate; Deoxyguanosine; 5,6-Dihydro-5-fluorouracil; 2,3-dihydroxicinnamic acid; 3-(2,3-Dihydroxyphenyl)propanoate; Digoxin; Digoxin 16-Glucuronide; Deoxyinosine; Deleobuvir; Deleobuvir Glucuronide; Dimethylamine; Dimethyl sulfide; Dimethyl sulfoxide; 5-O-Desmethyl Donepezil; 6-O-Desmethyldonepezil; Donepezil Metabolite M11; Donepezil Metabolite M12; Donepezil Metabolite M13; Donepezil Metabolite M14; Donepezil Metabolite M9; Etravarine Dihydroxylated (M4, M5, M6); Etravarine Dihydroxylated Glucuronide; Dihydroxyvoriconazole; Dihydroxyvoriconazole Glucuronide; Dopamine; 2-deoxy-D-ribose; Deoxyuridine; Dextrorphan; Dextrorphan O-Glucuronide; Efavirenz; Efavirenz Glucuronide; Eltrombopag; Eltrombopag Glucuronide (M2); Eltrombopag M3 (Glucuronide Conjugate); Eltrombopag M4 (Glucuronide Conjugate); Estradiol c; 17beta-estradiol 3-glucosiduronic acid; Estriol c; 16-Glucuronide-estriol; Estrone cytosol; estrone 3-glucosiduronic acid; Ethanolamine; ethanesulfonate; Ethanol; Ezetimibe; Ezetimibe Glucuronide; formaldehyde; 5-Fluorocytosine; Fe2+; Fe3+; Ferrichrome; Folate; Formate; D-Fructose; D-Fructuronate; L-Fucose 1-phosphate; Fumarate; fluvastatin; fluvstatin-glucuronide; des-isopropyl-dihydro-fluvastatin-tetranor; des-isopropyl-dihydro-fluvastatin-tetranor-glucuronide; D-Glucose 6-phosphate; D-Galactose; D-Galactarate; D-Galactonate; galactitol; D-Galacturonate; D-Glucosamine; gamma-butyrobetaine; glycocholate; glucuronide-conjugate of 3-methoxy-acetaminophen; D-glucose; D-gluconate; D-glucarate(2-); D-glucuronate; L-glutamine; Galantamine; Galantamine Glucuronide; L-glutamate; Glycine; Glycyl-L-asparagine; Glycyl-L-aspartate; glycine betaine; Glycerol; Glycerol 3-phosphate; glycolate; Gly-Cys; Glycyl-L-glutamine; Glycyl-L-glutamate; Glycylleucine; Glycyl-L-methionine.

Boundary reactions, extracellular space, both ways: Glycylphenylalanine; Glycylproline; Glycyl-L-tyrosine; Gemfibrozil; Gemfibrozil 1-O-Beta-Glucuronide; Gemfibrozil M1 (4-Ring Hydroxylated Metabolite); Gemfibrozil M2 (Benzyl Alcohol Metabolite); Gemfibrozil M3 (Benzoic Acid Metabolite); M3 Glucuronide; M2 Glucuronide; M1 Glucuronide; Guanosine; glucuronide-thiomethyl-acetaminophen conjugate; proton; Hydrogen; Water; Hexadecanoate (n-C16:0); hexanesulfonate; Hg2+; L-histidine; Hesperetin; Hesperetin 3,7-Diglucuronide; Hesperetin 3-O-Glucuronide (Aglycone Of Hesperidin); Hesperetin 3-O-Sulfate; Hesperetin 3-O-Glucuronide 7-Sulfate; Hesperetin 7-O-Glucuronide (Aglycone Of Hesperidin); Hesperetin 7-O-Sulfate; Hesperetin 7-O-Glucuronide 3-Sulfate; Hypoxanthine; ibuprofen-S; ibuprofen acyl glucuronide; L-Idonate; L-isoleucine; Indomethacin; Indomethacin Glucuronide; indole-3-acetate; Indole; Inosine; Indinavir; Indanyl Glucuronide M1; Isethionic acid; Isoniazid; Isosorbide 5-Mononitrate; Isosorbide 5-Mononitrate 2-Beta-D-Glucuronide; potassium; Ketoprofen (2-(3-Benzoylphenyl)Propionic Acid); Ketoprofen Glucuronide; D-lactate; L-lactate; Lactulose; Lactose; L-leucine; Losartan-E3174/ losartan-M6; Losartan; Losartan-N1-glucuronide; Losartan-M4 (glucuronide derivative); Losartan-N2-glucuronide / Losartan-M7; L-lysine; L-malate; Maltose; Maltohexaose; maltotriose; D-Mannose; D-Mannose 6-phosphate; mannotriose (beta-1,4); Midazolam; Midazolam Glucuronide; Midazolam-Glucuronide; Melibiose; methanol; D-Methionine; L-methionine; L-methionyl-L-alanine; L-methionine-R-sulfoxide; L-Methionine Sulfoxide; magnesium; Misonidazole; Misonidazole Glucuronide; Mn2+; D-Mannitol; 3-(n-Morpholino)Propanesulfonic Acid; Menaquinone 7; Menaquinone 8; Morphine; Morphine 3-Glucuronide; Morphine 6-Glucuronide; methanesulfonate; Metronidazole; Metronidazole Beta-D-Glucuronide; Sodium; Nicotinate; Nicotinamide; Nitrosochloramphenicol; Ammonium; NMN; Nitrite; Nitrate; Nisoldipine (M5); Nisoldipine (M5) Glucuronide; Norverapamil; Norverapamil Glucuronide; Nitrazepam, Benzalin, Neozepam; O2; octadecanoate (n-C18:0); O-Desmethylepigalantamine; O-Desmethylepigalantamine Glucuronide; O-Desmethylgalantamine; O-Desmethylgalantamine Glucuronide; Etravarine Monohydroxylated (M1, M2, M3); Etravarine Monohydroxylated Glucuronide (M7); P-Hydroxyphenobarbital; Phenobarbital O-Glucuronide; Ornithine; oxalate(2-); phenylacetate; Lead; p-Cresol; L-phenylalanine; Protoheme; p-hydroxyphenylpropionic acid; 3-(3-Hydroxyphenyl)Propionate Glucuronide; Phenacetin Glucuronide; hydrogenphosphate; Pimelate; (R)-Pantothenate; Propionate; Diphosphate; Phenylpropanoate; L-proline; Probenecid; Probenecid Acyl Beta-D-Glucuronide; Prontosil; Prontosil Glucuronide; Propranolol; Propranolol Glucuronide; Paroxetine Mi; Paroxetine Mii; Paroxetine Mii Glucuronide; Paroxetine Mi Glucuronide; Putrescine; pitavastatin; pitavastatin-glucuronide; pravastatin; pravastatin glucuronide; Pyridoxamine; Pyridoxal; Pyridoxine; R406; Lactam N-Glucuronide Of R406; R529.

Boundary reactions, extracellular space, both ways: Glucuronide R529; R788 (Fostamatinib); Regorafenib; regorafenib-N-ß-glucuronide; Repaglinide; Repaglinide Acyl-Beta-D-Glucuronide; D-ribose; Riboflavin; L-Rhamnose; SKF 104557 (N-Despropyl Ropinirole); SKF 104557 Carbamyl Glucuronide; SKF 96990; SKF 96990 Glucuronide; Hydroxy Ropinirole; SKF 89124 Glucuronide; rosuvastatin; rosuvastatin-glucuronide; Salicin; Sb-611855 (Intermediate Of M3); Sb_Y (Intermediate Of M4); D-glucitol; SCH 488128; SCH 57871; SCH 57871 Glucuronide; selenate; selenite; D-serine; L-serine; Nw 1689 (N-Dealkylated Safinamide); Nw 1689 Acyl Glucuronide; Sulfathiazole; Sulfathiazole Glucuronide; Siroheme; simvastatin-acyl-glucuronide; 2-Sulfamoylacetylphenol; 2-Sulfamoylacetylphenol Glucuronide; simvastatin dihydroxy acid form; SN-38; SN38 glucuronide; sulfate; Spermidine; Sulfinpyrazone; Sulfinpyrazone Glucuronide; Sulfinpyrazone Sulfone; Sulfinpyrazone Sulfone Glucuronide; Sitagliptin; Sitagliptin M3 (Ether Glucuronide Conjugate Of A Hydroxylated Derivative); Sitagliptin M4 (N-Carbomyl Glucuronide Conjugate); Succinate; Sucrose; sulfoacetate; D-Tagaturonate; N-(2-Methyl-3-Chlorophenyl)-Anthranilic Acid; Taurine; taurocholate; taurochenodeoxycholate; Taurodeoxycholic acid; Troglitazone; Troglitazone Glucuronide; 5,6,7,8-Tetrahydrofolate; Thiamin; L-threonine; thiomethyl-sulphoxide-conjugate-acetaminophen; Thymidine; Tolfenamic Acid; Tolfenamic Acid 1A; Tolfenamic Acid 1B; Tolfenamic Acid 1X; Tolfenamic Acid 2; Tolfenamic Acid 2A; Tolfenamic Acid 3; Tolfenamic Acid 4; N-(2-Hydroxymethyl-3-Chlorophenyl)-Anthranilic Acid; N-(2-Hydroxymethyl-3-Chloro-4-Hydroxyphenyl)-Anthranilic Acid; N-(2-Formyl-3-Chlorophenyl) Anthranilic Acid; N-(2-Methyl-3- Chloro-4-Hydroxyphenyl)-Anthranilic Acid; Tolfenamic Acid M4A; N-(2-Methyl-3-Chloro-5-Hydroxyphenyl)-Anthranilic Acid; Tolfenamic Acid M5A; Tolfenamic Acid M5B; N-(2-Carboxy-3-Chlorophenyl)-Anthranilic Acid; N-(2-Methyl-3-Chloro-4-Metoxyphenyl)-Anthranilic Acid; Telmisartan; Telmisartan Glucuronide; trimethylamine; thiomethyl-conjugate-acetaminophen; Trimethylamine N-oxide; Tolcapone; Tolcapone N-Acetyl Amino Metabolite; Tolcapone N-Acetyl Amino Glucuronide; Tolcapone Amine Derivative; Tolcapone Amine Glucuronide; Tolcapone 3-Beta-D-Glucuronide; Tempol 1-O-Glucuronide And 4-O-Glucoside; Tempol 4-O-Glucoside; Tempol 4-O-Glucuronide; Tempol Hydroxylamine; Trehalose; L-tryptophan; thiomethyl-sulphoxide-acetaminophen-glucuronide; thiosulfate(2-); tetradecanoate (n-C14:0); L-tyrosine; uracil; Uridine; L-valine; Xanthine; aldehydo-D-xylose; Zinc.

Genes: EC990741_RS00910, WP_000918827.1, WP_000817024.1, EC990741_RS03740, WP_000072064.1, EC990741_RS04305, EC990741_RS02995, EC990741_RS14875, WP_001281251.1, EC990741_RS0224835, EC990741_RS22260, WP_001366271.1, EC990741_RS05095, EC990741_RS14110, WP_000126721.1, EC990741_RS26495, WP_000290843.1, EC990741_RS05605, EC990741_RS23140, EC990741_RS21490, EC990741_RS00675, EC990741_RS07995, EC990741_RS00740, EC990741_RS03750, WP_000059111.1, EC990741_RS03755, EC990741_RS06215, EC990741_RS06265, EC990741_RS06180, EC990741_RS12215, EC990741_RS07500, EC990741_RS03015, EC990741_RS06210, EC990741_RS06270, EC990741_RS03375, EC990741_RS06205, EC990741_RS17765, EC990741_RS11515, EC990741_RS06235, EC990741_RS06155, EC990741_RS20560, EC990741_RS15630, EC990741_RS11780, EC990741_RS09115, EC990741_RS06325, EC990741_RS06280, EC990741_RS11520, EC990741_RS09100, EC990741_RS06200, EC990741_RS18535, EC990741_RS02920, EC990741_RS06285, EC990741_RS06275, EC990741_RS06170, EC990741_RS08460, EC990741_RS06230, EC990741_RS15995, EC990741_RS14120, EC990741_RS0223925, EC990741_RS16000, EC990741_RS05200, EC990741_RS06220, EC990741_RS06505, EC990741_RS17780, EC990741_RS06290, EC990741_RS06120, WP_000004443.1, EC990741_RS06255, EC990741_RS02210, EC990741_RS0225795, EC990741_RS06250, EC990741_RS05190, EC990741_RS03380, EC990741_RS11510, EC990741_RS16190, EC990741_RS03760, EC990741_RS20740, EC990741_RS17775, EC990741_RS10420, EC990741_RS05975, EC990741_RS06260, EC990741_RS06225, EC990741_RS06175, EC990741_RS06240, EC990741_RS0224555, EC990741_RS18590, EC990741_RS12220, EC990741_RS05100, EC990741_RS17770, EC990741_RS06190, EC990741_RS06320, EC990741_RS05195, EC990741_RS06245, EC990741_RS06165, EC990741_RS06195, EC990741_RS17335, EC990741_RS09375, EC990741_RS17785, EC990741_RS00905, EC990741_RS07505, EC990741_RS19680, EC990741_RS16195, EC990741_RS13355, EC990741_RS06160, EC990741_RS05205, EC990741_RS15915, WP_001031055.1, EC990741_RS05210, EC990741_RS08720, WP_000239730.1, EC990741_RS03765, EC990741_RS15330, EC990741_RS00860, WP_000437371.1, EC990741_RS00915, EC990741_RS09105